One subsystem of S100_minglc_871_04-11-2021 (andreas-wagner-uzh/community-assembly-2022), a genome-scale metabolic model of an organism or community that the file does not name: 3 reactions.
The model file names no subsystems; reactions are grouped by the subsystem or pathway that their identifiers have in BiGG, VMH, KEGG or MetaCyc, so a group may be only a fragment of its pathway.

- H2O + NAD + 2-Hydroxy-5-methyl-cis,cis-muconic semialdehyde → NADH + H+ + 2-Hydroxy-5-methyl-cis,cis-muconate in the cytosol. 2-Hydroxymuconate semialdehyde, no gene assigned.
- H2O + 2-Hydroxy-cis-hex-2,4-dienoate → 4-Hydroxy-2-oxohexanoate in the cytosol. 4-Hydroxy-2-oxohexanoate hydro-lyase, no gene assigned.
- 4-Hydroxy-2-oxohexanoate → Pyruvate + Propanal in the cytosol. 4-hydroxy-2-oxopentanoate aldolase(p-xylene), no gene assigned.

Subsystem: Xylene degradation